Alternate Carbon Metabolism in Escherichia coli str. K-12 substr. MG1655
Subsystem of E. coli pgi21h (JBEI/jqmm), a genome-scale metabolic model of Escherichia coli str. K-12 substr. MG1655. It holds 130 reactions and 128 genes.

1. 2-dehydro-D-gluconate reductase (NADH) (2DGLCNRx)
   2 Dehydro D gluconate + H + Nicotinamide adenine dinucleotide reduced -> D Gluconate + NAD+  (cytosol)
   Genes: ghrB

2. 5-dehydro-D-gluconate reductase (5DGLCNR), EC 1.1.1, 1.1.1.69
   5 Dehydro D gluconate + H + Nicotinamide adenine dinucleotide phosphate reduced <-> D Gluconate + NADP+  (cytosol)
   Genes: idnO

3. Gluconokinase (GNK), EC 2.7.1.12
   ATP + D Gluconate -> 6 Phospho D gluconate + ADP + H  (cytosol)
   Genes: idnK or gntK

4. 2-dehydro-D-gluconate reductase (NADPH) (2DGLCNRy), EC 1.1.1.215
   2 Dehydro D gluconate + H + Nicotinamide adenine dinucleotide phosphate reduced -> D Gluconate + NADP+  (cytosol)
   Genes: ghrB

5. 3-hydroxycinnamate hydroxylase (3HCINNMH), EC 1.14.13.127
   3 hydroxycinnamic acid + H + Nicotinamide adenine dinucleotide reduced + O2 -> 2 3 dihydroxicinnamic acid + H2O + NAD+  (cytosol)
   Genes: mhpA

6. 2,3-dihydroxycinnamate 1,2-dioxygenase (DHCINDO), EC 1.13.11.16
   2 3 dihydroxicinnamic acid + O2 -> 2 hydroxy 6 ketononatrienedioate  (cytosol)
   Genes: mhpB

7. 2-hydroxy-6-ketononotrienedioate hydrolase (HKNTDH), EC 3.7.1.14
   H2O + 2 hydroxy 6 ketononatrienedioate -> Fumarate + 2 H + 2 Oxopent 4 enoate  (cytosol)
   Genes: mhpC

8. 2-oxopent-4-enoate hydratase (OP4ENH), EC 4.2.1.80
   H2O + 2 Oxopent 4 enoate -> 4 Hydroxy 2 oxopentanoate  (cytosol)
   Genes: mhpD

9. 4-hydroxy-2-oxopentanoate aldolase (HOPNTAL), EC 4.1.2, 4.1.2.n4, 4.1.3.39
   4 Hydroxy 2 oxopentanoate -> Acetaldehyde + Pyruvate  (cytosol)
   Genes: mhpE

10. ACALDi
   Acetaldehyde + CoA + NAD+ -> Acetyl CoA + H + Nicotinamide adenine dinucleotide reduced  (cytosol)
   Genes: mhpF

11. Acetyl-CoA:acetoacetyl-CoA transferase (ACACCT), EC 2.8.3.8, 2.8.3.9
   Acetoacetate + Acetyl CoA -> Acetoacetyl CoA + Acetate  (cytosol)
   Genes: atoD and atoA

12. Acetyl-CoA:butyrate-CoA transferase (BUTCT), EC 2.8.3.8
   Acetyl CoA + Butyrate n C40 -> Acetate + Butanoyl CoA  (cytosol)
   Genes: atoD and atoA

13. Fatty acid oxidation (Butanoyl-CoA ) (FAO4)
   Butanoyl CoA + FAD + H2O + NAD+ -> Acetoacetyl CoA + FADH2 + H + Nicotinamide adenine dinucleotide reduced  (cytosol)
   Genes: fadB and fadE

14. Aldehyde dehydrogenase (acetaldehyde, NAD) (ALDD2x), EC 1.2.1.3, 1.2.1.5
   Acetaldehyde + H2O + NAD+ -> Acetate + 2 H + Nicotinamide adenine dinucleotide reduced  (cytosol)
   Genes: puuC

15. 2-dehydro-3-deoxy-6-phosphogalactonate aldolase (DDPGALA), EC 4.1.2.21, 4.1.2.55
   2 Dehydro 3 deoxy D galactonate 6 phosphate <-> Glyceraldehyde 3 phosphate + Pyruvate  (cytosol)
   Genes: b3692

16. Tagatose-bisphosphate aldolase (TGBPA), EC 4.1.2.40
   D Tagatose 1 6 biphosphate <-> Dihydroxyacetone phosphate + Glyceraldehyde 3 phosphate  (cytosol)
   Genes: (kbaZ and kbaY) or (gatZ and gatY)

17. L-fuculose 1-phosphate aldolase (FCLPA), EC 4.1.2.17
   L Fuculose 1 phosphate <-> Dihydroxyacetone phosphate + L Lactaldehyde  (cytosol)
   Genes: fucA or ygbL

18. Glycerol-3-phosphate dehydrogenase (NADP) (G3PD2), EC 1.1.1.94
   Glycerol 3 phosphate + NADP+ <-> Dihydroxyacetone phosphate + H + Nicotinamide adenine dinucleotide phosphate reduced  (cytosol)
   Genes: gpsA

19. Rhamnulose-1-phosphate aldolase (RMPA), EC 4.1.2.19
   L Rhamnulose 1 phosphate <-> Dihydroxyacetone phosphate + L Lactaldehyde  (cytosol)
   Genes: rhaD

20. LCAD
   H2O + L Lactaldehyde + NAD+ <-> 2 H + L Lactate + Nicotinamide adenine dinucleotide reduced  (cytosol)
   Genes: aldA or aldB or frmA or puuC

21. Lactaldehyde dehydrogenase (LCADi), EC 1.2.1.22
   H2O + L Lactaldehyde + NAD+ -> 2 H + L Lactate + Nicotinamide adenine dinucleotide reduced  (cytosol)
   Genes: adhE

22. Lacaldehyde reductase (S-propane-1,2-diol forming) (LCARS), EC 1.1.1.77
   H + L Lactaldehyde + Nicotinamide adenine dinucleotide reduced <-> S Propane 1 2 diol + NAD+  (cytosol)
   Genes: fucO

23. Methylisocitrate lyase (MCITL2), EC 4.1.3.30
   methylisocitrate <-> Pyruvate + Succinate  (cytosol)
   Genes: prpB

24. Propanoyl-CoA: succinate CoA-transferase (PPCSCT), EC 2.8.3.1
   Propanoyl CoA + Succinate -> Propionate n C30 + Succinyl CoA  (cytosol)
   Genes: scpC

25. Acetate-CoA ligase (ADP-forming) (ACCOAL), EC 6.2.1.13
   ATP + CoA + Propionate n C30 -> ADP + Phosphate + Propanoyl CoA  (cytosol)
   Genes: prpE

26. 2-methylcitrate synthase (MCITS), EC 2.3.3.5
   H2O + Oxaloacetate + Propanoyl CoA -> 2 Methylcitrate + CoA + H  (cytosol)
   Genes: prpC

27. 2-methylcitrate dehydratase (MCITD), EC 4.2.1.79
   2 Methylcitrate -> cis 2 Methylaconitate + H2O  (cytosol)
   Genes: prpD

28. MICITD
   cis 2 Methylaconitate + H2O -> methylisocitrate  (cytosol)
   Genes: acnA or acnB

29. Phosphate acetyltransferase (PTA2), EC 2.3.1.222, 2.3.1.8
   Phosphate + Propanoyl CoA -> CoA + Propanoyl phosphate  (cytosol)
   Genes: pta

30. Propionate kinase (PPAKr), EC 2.7.2.15
   ADP + Propanoyl phosphate <-> ATP + Propionate n C30  (cytosol)
   Genes: tdcD

31. Methylmalonyl-CoA mutase (MMM2), EC 5.4.99.2
   Succinyl CoA -> R Methylmalonyl CoA  (cytosol)
   Genes: scpA

32. Methylmalonyl-CoA epimerase (MME), EC 5.1.99.1
   R Methylmalonyl CoA <-> S Methylmalonyl CoA  (cytosol)

33. Methylmalonyl-CoA decarboxylase (MMCD), EC 4.1.1.41, 4.1.1.9
   H + S Methylmalonyl CoA -> CO2 + Propanoyl CoA  (cytosol)
   Genes: scpB

34. 3-(3-hydroxy-phenyl)propionate hydroxylase (3HPPPNH), EC 1.14.13.127
   3 3 hydroxy phenyl propionate + H + Nicotinamide adenine dinucleotide reduced + O2 -> 3 2 3 Dihydroxyphenyl propanoate + H2O + NAD+  (cytosol)
   Genes: mhpA

35. 2,3-dihydroxypheylpropionate 1,2-dioxygenase (HPPPNDO), EC 1.13.11.16
   3 2 3 Dihydroxyphenyl propanoate + O2 -> 2 Hydroxy 6 oxonona 2 4 diene 1 9 dioate  (cytosol)
   Genes: mhpB

36. 2-hydroxy-6-ketonona-2,4-dienedioic acid hydrolase (HKNDDH), EC 3.7.1.14
   H2O + 2 Hydroxy 6 oxonona 2 4 diene 1 9 dioate -> 2 H + 2 Oxopent 4 enoate + Succinate  (cytosol)
   Genes: mhpC

37. Arabinose-5-phosphate isomerase (A5PISO), EC 5.3.1.13
   D Ribulose 5 phosphate <-> D Arabinose 5 phosphate  (cytosol)

38. Arbutin 6-phosphate glucohydrolase (AB6PGH), EC 3.2.1.86
   Arbutin 6 phosphate + H2O -> D Glucose 6 phosphate + Hydroquinone  (cytosol)
   Genes: bglA

39. Phosphoglucomutase (PGMT), EC 5.4.2.2, 5.4.2.5, 5.4.2.8
   D Glucose 1 phosphate <-> D Glucose 6 phosphate  (cytosol)
   Genes: pgm or yqaB

40. Alpha,alpha-trehalose-phosphate synthase (UDP-forming) (TRE6PS), EC 2.4.1.15
   D Glucose 6 phosphate + UDPglucose -> H + alpha alpha Trehalose 6 phosphate + UDP  (cytosol)
   Genes: otsA

41. Trehalose-6-phosphate hydrolase (TRE6PH), EC 3.2.1.122, 3.2.1.93
   H2O + alpha alpha Trehalose 6 phosphate -> D Glucose 6 phosphate + D Glucose  (cytosol)
   Genes: treC

42. Trehalose-phosphatase (TRE6PP), EC 3.1.3.12
   H2O + alpha alpha Trehalose 6 phosphate -> Phosphate + Trehalose  (cytosol)
   Genes: otsB

43. Alpha,alpha-trehalase (TREH), EC 3.2.1.28
   H2O + Trehalose -> 2 D Glucose  (cytosol)
   Genes: treF

44. N-Acetylneuraminate lyase (ACNML), EC 4.1.3.3
   N Acetylneuraminate -> N Acetyl D mannosamine + Pyruvate  (cytosol)
   Genes: nanA

45. N-acetylglucosamine-6-phosphate deacetylase (AGDC), EC 3.5.1.25
   N Acetyl D glucosamine 6 phosphate + H2O -> Acetate + D Glucosamine 6 phosphate  (cytosol)
   Genes: nagA

46. Glucosamine-6-phosphate deaminase (G6PDA), EC 3.5.99.6
   D Glucosamine 6 phosphate + H2O -> D Fructose 6 phosphate + Ammonium  (cytosol)
   Genes: nagB

47. Mannitol-1-phosphate 5-dehydrogenase (M1PD), EC 1.1.1.17
   D Mannitol 1 phosphate + NAD+ <-> D Fructose 6 phosphate + H + Nicotinamide adenine dinucleotide reduced  (cytosol)
   Genes: mtlD

48. Mannose-6-phosphate isomerase (MAN6PI), EC 5.3.1.8
   D Mannose 6 phosphate <-> D Fructose 6 phosphate  (cytosol)
   Genes: manA

49. Sorbitol-6-phosphate dehydrogenase (SBTPD), EC 1.1.1.140
   NAD+ + D Sorbitol 6 phosphate <-> D Fructose 6 phosphate + H + Nicotinamide adenine dinucleotide reduced  (cytosol)
   Genes: srlD

50. Alcohol dehydrogenase (glycerol) (ALCD19), EC 1.1.1.21, 1.1.1.72
   D Glyceraldehyde + H + Nicotinamide adenine dinucleotide reduced <-> Glycerol + NAD+  (cytosol)
   Genes: frmA

51. Glycerol dehydrogenase (GLYCDx), EC 1.1.1.6
   Glycerol + NAD+ -> Dihydroxyacetone + H + Nicotinamide adenine dinucleotide reduced  (cytosol)
   Genes: gldA

52. Dihydroxyacetone phosphotransferase (DHAPT), EC 2.7.1.121
   Dihydroxyacetone + Phosphoenolpyruvate -> Dihydroxyacetone phosphate + Pyruvate  (cytosol)
   Genes: dhaK and dhaL and dhaM and ptsH and ptsI

53. Glycerol kinase (GLYK), EC 2.7.1.30
   ATP + Glycerol -> ADP + Glycerol 3 phosphate + H  (cytosol)
   Genes: glpK

54. Altronate hydrolase (ALTRH), EC 4.2.1.7
   D Altronate -> 2 Dehydro 3 deoxy D gluconate + H2O  (cytosol)
   Genes: uxaA

55. 2-dehydro-3-deoxygluconokinase (DDGLK), EC 2.7.1.178, 2.7.1.45
   2 Dehydro 3 deoxy D gluconate + ATP -> 2 Dehydro 3 deoxy D gluconate 6 phosphate + ADP + H  (cytosol)
   Genes: kdgK

56. L-arabinose isomerase (ARAI), EC 5.3.1.4, 5.3.1.5
   L Arabinose <-> L Ribulose  (cytosol)
   Genes: araA

57. L-ribulokinase (L-ribulose) (RBK_L1), EC 2.7.1.16
   ATP + L Ribulose -> ADP + H + L Ribulose 5 phosphate  (cytosol)
   Genes: araB

58. L-ribulose-phosphate 4-epimerase (RBP4E), EC 5.1.3.4
   L Ribulose 5 phosphate <-> D Xylulose 5 phosphate  (cytosol)
   Genes: araD or sgbE or ulaF

59. Cinnamate dioxygenase (CINNDO), EC 1.14.12.19
   trans Cinnamate + H + Nicotinamide adenine dinucleotide reduced + O2 -> cis 3 3 carboxyethenyl 3 5 cyclohexadiene 1 2 diol + NAD+  (cytosol)
   Genes: hcaE and hcaF and hcaC and hcaD

60. 2,3-dihydroxycinnamate dehydrogenase (DHCIND), EC 1.3.1.87
   cis 3 3 carboxyethenyl 3 5 cyclohexadiene 1 2 diol + NAD+ -> 2 3 dihydroxicinnamic acid + H + Nicotinamide adenine dinucleotide reduced  (cytosol)
   Genes: hcaB

61. 2,5-diketo-D-gluconate reductase (DKGLCNR1)
   2 5 diketo D gluconate + H + Nicotinamide adenine dinucleotide phosphate reduced -> 2 Dehydro L gulonate + NADP+  (cytosol)
   Genes: dkgB or dkgA

62. 2-dehydro-L-gulonate reductase (NADH) (2DGULRx)
   2 Dehydro L gulonate + H + Nicotinamide adenine dinucleotide reduced -> L Idonate + NAD+  (cytosol)
   Genes: ghrB

63. L-idonate 5-dehydrogenase (IDOND), EC 1.1.1.264, 1.1.1.366
   5 Dehydro D gluconate + H + Nicotinamide adenine dinucleotide reduced <-> L Idonate + NAD+  (cytosol)
   Genes: idnD

64. 2-dehydro-L-gulonate reductase (NADPH) (2DGULRy)
   2 Dehydro L gulonate + H + Nicotinamide adenine dinucleotide phosphate reduced -> L Idonate + NADP+  (cytosol)
   Genes: ghrB

65. 2,5-diketo-D-gluconate reductase (NADH) (DKGLCNR2x)
   2 5 diketo D gluconate + H + Nicotinamide adenine dinucleotide reduced -> 5 Dehydro D gluconate + NAD+  (cytosol)
   Genes: ghrB

66. L-indonate 5-dehydrogenase (NADP) (IDOND2), EC 1.1.1.264
   5 Dehydro D gluconate + H + Nicotinamide adenine dinucleotide phosphate reduced -> L Idonate + NADP+  (cytosol)
   Genes: idnD

67. 2,5-diketo-D-gluconate reductase (NADPH) (DKGLCNR2y), EC 1.1.1, 1.1.1.215
   2 5 diketo D gluconate + H + Nicotinamide adenine dinucleotide phosphate reduced -> 5 Dehydro D gluconate + NADP+  (cytosol)
   Genes: ghrB

68. 2,3 dioxo-L-gulonate reductase (DOGULNR), EC 1.1.1.130
   2 3 Dioxo L gulonate + H + Nicotinamide adenine dinucleotide reduced -> 3 Dehydro L gulonate + NAD+  (cytosol)
   Genes: yiaK

69. L-fucose isomerase (FCI), EC 5.3.1.3
   L Fucose <-> L fuculose  (cytosol)
   Genes: fucI

70. L-fuculokinase (FCLK), EC 2.7.1.51
   ATP + L fuculose -> ADP + L Fuculose 1 phosphate + H  (cytosol)
   Genes: fucK

71. Beta-fructofuranosidase (FFSD), EC 3.2.1.26
   H2O + Sucrose 6 phosphate -> D Fructose + D Glucose 6 phosphate  (cytosol)

72. XYLI2i
   D Fructose -> D Glucose  (cytosol)
   Genes: xylA

73. Fructose-1-phosphate kinase (FRUK), EC 2.7.1.56
   ATP + D Fructose 1 phosphate -> ADP + D Fructose 1 6 bisphosphate + H  (cytosol)
   Genes: fruK

74. Galactarate dehydratase (GALCTD), EC 4.2.1.42
   D Galactarate -> 5 Dehydro 4 deoxy D glucarate + H2O  (cytosol)
   Genes: garD

75. 5-dehydro-4-deoxyglucarate aldolase (GLCRAL), EC 4.1.2.20
   5 Dehydro 4 deoxy D glucarate -> 2 Hydroxy 3 oxopropanoate + Pyruvate  (cytosol)
   Genes: garL

76. Hydroxypyruvate isomerase (HPYRI), EC 5.3.1.22
   Hydroxypyruvate <-> 2 Hydroxy 3 oxopropanoate  (cytosol)
   Genes: hyi

77. Galactonate dehydratase (GALCTND), EC 4.2.1.140, 4.2.1.6
   D Galactonate -> 2 Dehydro 3 deoxy D galactonate + H2O  (cytosol)
   Genes: b3692

78. 2-dehydro-3-deoxygalactonokinase (DDGALK), EC 2.7.1.178, 2.7.1.58
   2 Dehydro 3 deoxy D galactonate + ATP -> 2 Dehydro 3 deoxy D galactonate 6 phosphate + ADP + H  (cytosol)
   Genes: dgoK

79. A-galactosidase (melibiose) (GALS3), EC 3.2.1.22
   H2O + Melibiose -> D Galactose + D Glucose  (cytosol)
   Genes: melA

80. Galactokinase (GALKr), EC 2.7.1.6
   ATP + D Galactose <-> ADP + alpha D Galactose 1 phosphate + H  (cytosol)
   Genes: galK or wcaK

81. UDPglucose--hexose-1-phosphate uridylyltransferase (UGLT), EC 2.7.7.12
   alpha D Galactose 1 phosphate + UDPglucose <-> D Glucose 1 phosphate + UDPgalactose  (cytosol)
   Genes: galT

82. GALU
   D Glucose 1 phosphate + H + UTP <-> Diphosphate + UDPglucose  (cytosol)
   Genes: galU

83. UDPglucose 4-epimerase (UDPG4E), EC 5.1.3.2
   UDPglucose <-> UDPgalactose  (cytosol)
   Genes: galE

84. Maltodextrin phosphorylase (maltopentaose) (MLTP1), EC 2.4.1.1
   Maltopentaose + Phosphate <-> D Glucose 1 phosphate + Maltotetraose  (cytosol)
   Genes: malP

85. Maltodextrin phosphorylase (maltohexaose) (MLTP2), EC 2.4.1.1
   Maltohexaose + Phosphate <-> D Glucose 1 phosphate + Maltopentaose  (cytosol)
   Genes: malP

86. Maltodextrin phosphorylase (maltoheptaose) (MLTP3), EC 2.4.1.1
   Maltoheptaose + Phosphate <-> D Glucose 1 phosphate + Maltohexaose  (cytosol)
   Genes: malP

87. Amylomaltase (maltohexaose) (AMALT4), EC 2.4.1.25
   Maltose + Maltohexaose -> D Glucose + Maltoheptaose  (cytosol)
   Genes: malQ

88. Maltodextrin glucosidase (maltoheptaose) (MLTG5), EC 3.2.1.20
   H2O + Maltoheptaose -> D Glucose + Maltohexaose  (cytosol)
   Genes: malZ

89. Maltodextrin glucosidase (maltohexaose) (MLTG4), EC 3.2.1.20
   H2O + Maltohexaose -> D Glucose + Maltopentaose  (cytosol)
   Genes: malZ

90. Amylomaltase (maltopentaose) (AMALT3), EC 2.4.1.25
   Maltose + Maltopentaose -> D Glucose + Maltohexaose  (cytosol)
   Genes: malQ

91. Maltodextrin glucosidase (maltopentaose) (MLTG3), EC 3.2.1.20, 3.2.1.74
   H2O + Maltopentaose -> D Glucose + Maltotetraose  (cytosol)
   Genes: malZ

92. Amylomaltase (maltotetraose) (AMALT2), EC 2.4.1.25
   Maltose + Maltotetraose -> D Glucose + Maltopentaose  (cytosol)
   Genes: malQ

93. Maltodextrin glucosidase (maltotetraose) (MLTG2)
   H2O + Maltotetraose -> D Glucose + Maltotriose  (cytosol)
   Genes: malZ

94. Amylomaltase (maltotriose) (AMALT1), EC 2.4.1.25
   Maltose + Maltotriose -> D Glucose + Maltotetraose  (cytosol)
   Genes: malQ

95. Maltodextrin glucosidase (maltotriose) (MLTG1), EC 3.2.1.20
   H2O + Maltotriose -> D Glucose + Maltose  (cytosol)
   Genes: malZ

96. Glucarate dehydratase (GLCRD), EC 4.2.1.40
   D Glucarate -> 5 Dehydro 4 deoxy D glucarate + H2O  (cytosol)
   Genes: gudD or gudX

97. Galactitol-1-phosphate dehydrogenase (GLTPD), EC 1.1.1.251, 1.1.1.
   Galactitol 1 phosphate + NAD+ <-> H + Nicotinamide adenine dinucleotide reduced + D Tagatose 6 phosphate  (cytosol)
   Genes: gatD

98. Phosphofructokinase (PFK_2), EC 2.7.1.11, 2.7.1.144, 2.7.1.56
   ATP + D Tagatose 6 phosphate -> ADP + H + D Tagatose 1 6 biphosphate  (cytosol)
   Genes: pfkB or fruK or (kbaZ and kbaY)

99. Glucuronate isomerase (D-glucuronate) (GUI1), EC 5.3.1.12
   D Glucuronate <-> D Fructuronate  (cytosol)
   Genes: uxaC

100. Mannonate oxidoreductase (MANAO), EC 1.1.1.57
   D Mannonate + NAD+ <-> D Fructuronate + H + Nicotinamide adenine dinucleotide reduced  (cytosol)
   Genes: uxuB

101. Glucuronate isomerase (D-galacturonate) (GUI2), EC 5.3.1.12
   D Galacturonate <-> D Tagaturonate  (cytosol)
   Genes: uxaC

102. Tagaturonate reductase (TAGURr), EC 1.1.1.58
   D Altronate + NAD+ <-> H + Nicotinamide adenine dinucleotide reduced + D Tagaturonate  (cytosol)
   Genes: uxaB

103. Hydroxypyruvate reductase (NADH) (HPYRRx), EC 1.1.1.26, 1.1.1.29, 1.1.1.81
   H + Hydroxypyruvate + Nicotinamide adenine dinucleotide reduced -> R Glycerate + NAD+  (cytosol)
   Genes: ghrA or ghrB

104. Hydroxypyruvate reductase (NADPH) (HPYRRy), EC 1.1.1, 1.1.1.79, 1.1.1.81
   H + Hydroxypyruvate + Nicotinamide adenine dinucleotide phosphate reduced -> R Glycerate + NADP+  (cytosol)
   Genes: ghrA or ghrB

105. 3-keto-L-gulonate 6-phosphate decarboxylase (KG6PDC), EC 4.1.1.85
   3 keto L gulonate 6 phosphate + H -> CO2 + L Xylulose 5 phosphate  (cytosol)
   Genes: ulaD or sgbH

106. L-xylulose 5-phosphate 3-epimerase (X5PL3E), EC 5.-.-.-, 5.1.3.22
   L Xylulose 5 phosphate -> L Ribulose 5 phosphate  (cytosol)
   Genes: ulaE

107. B-galactosidase (LACZ), EC 3.2.1.108, 3.2.1.23
   H2O + Lactose -> D Galactose + D Glucose  (cytosol)
   Genes: lacZ or bglX

108. D-mannonate hydrolyase (MNNH), EC 4.2.1.8
   D Mannonate -> 2 Dehydro 3 deoxy D gluconate + H2O  (cytosol)
   Genes: uxuA

109. 2-Oxobutanoate formate lyase (OBTFL), EC 2.3.1, 2.3.1.54
   2 Oxobutanoate + CoA -> Formate + Propanoyl CoA  (cytosol)
   Genes: tdcE or (pflA and pflB)

110. Phenethylamine oxidase (PEAMNO), EC 1.4.3.21, 1.4.3.22, 1.4.3.4
   H2O + O2 + Phenethylamine -> Hydrogen peroxide + Ammonium + Phenylacetaldehyde  (cytosol)
   Genes: tynA

111. ALDD19x
   H2O + NAD+ + Phenylacetaldehyde -> 2 H + Nicotinamide adenine dinucleotide reduced + Phenylacetic acid  (cytosol)
   Genes: feaB

112. Phenylacetate-CoA ligase (PACCOAL), EC 6.2.1.30
   ATP + CoA + Phenylacetic acid -> AMP + Phenylacetyl CoA + Diphosphate  (cytosol)
   Genes: paaK

113. Phosphoglycolate phosphatase (PGLYCP), EC 3.1.3.18
   2 Phosphoglycolate + H2O -> Glycolate + Phosphate  (cytosol)
   Genes: gph

114. Glycolate oxidase (GLYCTO2)
   Glycolate + Ubiquinone 8 -> Glyoxylate + Ubiquinol 8  (cytosol)
   Genes: b2978 and glcD

115. Glycolate oxidase (GLYCTO3)
   Glycolate + Menaquinone 8 -> Glyoxylate + Menaquinol 8  (cytosol)
   Genes: b2978 and glcD

116. Glycolate oxidase (GLYCTO4)
   2 Demethylmenaquinone 8 + Glycolate -> 2 Demethylmenaquinol 8 + Glyoxylate  (cytosol)
   Genes: b2978 and glcD

117. Phosphomannomutase (PMANM), EC 5.4.2.8
   D Mannose 1 phosphate <-> D Mannose 6 phosphate  (cytosol)
   Genes: cpsG

118. Phosphopentomutase (PPM), EC 5.4.2, 5.4.2.2, 5.4.2.7
   alpha D Ribose 1 phosphate <-> alpha D Ribose 5 phosphate  (cytosol)
   Genes: deoB or yhfW

119. Phosphopentomutase 2 (deoxyribose) (PPM2), EC 5.4.2.7
   2 Deoxy D ribose 1 phosphate <-> 2 Deoxy D ribose 5 phosphate  (cytosol)
   Genes: deoB

120. Deoxyribose-phosphate aldolase (DRPA), EC 4.1.2.4
   2 Deoxy D ribose 5 phosphate -> Acetaldehyde + Glyceraldehyde 3 phosphate  (cytosol)
   Genes: deoC

121. Phenylpropanoate Dioxygenase (PPPNDO), EC 1.14.12.19
   H + Nicotinamide adenine dinucleotide reduced + O2 + Phenylpropanoate -> cis 3 3 carboxyethyl 3 5 cyclohexadiene 1 2 diol + NAD+  (cytosol)
   Genes: hcaE and hcaF and hcaC and hcaD

122. 2,3-dihydroxyphenylpropionate dehydrogenase (DHPPD), EC 1.3.1.87
   cis 3 3 carboxyethyl 3 5 cyclohexadiene 1 2 diol + NAD+ -> 3 2 3 Dihydroxyphenyl propanoate + H + Nicotinamide adenine dinucleotide reduced  (cytosol)
   Genes: hcaB

123. Ribokinase (RBK), EC 2.7.1.15
   ATP + D Ribose -> ADP + H + alpha D Ribose 5 phosphate  (cytosol)
   Genes: rbsK

124. L-rhamnose isomerase (RMI), EC 5.3.1.14
   L Rhamnose <-> L Rhamnulose  (cytosol)
   Genes: rhaA

125. Rhamnulokinase (RMK), EC 2.7.1.5
   ATP + L Rhamnulose -> ADP + H + L Rhamnulose 1 phosphate  (cytosol)
   Genes: rhaB

126. L(+)-tartrate dehydratase (TARTD), EC 4.2.1.32
   L tartrate -> H2O + Oxaloacetate  (cytosol)
   Genes: ttdA and ttdB

127. Taurine dioxygenase (TAUDO), EC 1.14.11.17
   2 Oxoglutarate + O2 + Taurine -> Aminoacetaldehyde + CO2 + H + Sulfite + Succinate  (cytosol)
   Genes: tauD

128. Alpha,alpha-trehalase (TREHe), EC 3.2.1.28
   H2O + Trehalose -> 2 D Glucose  (extracellular space)
   Genes: treA

129. Xylose isomerase (XYLI1), EC 5.3.1.5
   D Xylose <-> D Xylulose  (cytosol)
   Genes: xylA

130. Xylulokinase (XYLK), EC 2.7.1.17
   ATP + D Xylulose -> ADP + H + D Xylulose 5 phosphate  (cytosol)
   Genes: xylB

Genes: ghrB, mhpA, idnO, bglA, atoD, atoA, mhpF, prpE, nanA, nagA, frmA, feaB, puuC, uxaA, malQ, araA, hcaE, hcaF, hcaC, hcaD, dgoK, kdgK, b3692, dhaK, dhaL, dhaM, ptsH, ptsI, hcaB, mhpB, dkgB, dkgA, yiaK, deoC, fadB, fadE, fucI, fucK, fucA, ygbL, fruK, gpsA, nagB, garD, galK, wcaK, melA, galU, garL, gudD, gudX, gatD, gldA, b2978, glcD, glpK, idnK, gntK, uxaC, mhpC, mhpE, hyi, ghrA, idnD, ulaD, sgbH, lacZ, bglX, aldA, aldB, adhE, fucO, mtlD, manA, uxuB, prpD, prpB, prpC, acnA, acnB, malZ, malP, scpB, scpA, uxuA, tdcE, pflA, pflB, mhpD, paaK, tynA, pfkB, kbaZ, kbaY, gph, pgm, yqaB, cpsG, tdcD, scpC, deoB, yhfW, pta, rbsK, araB, araD, sgbE, ulaF, rhaA, rhaB, rhaD, srlD, uxaB, ttdA, ttdB, tauD, gatZ, gatY, treC, otsB, otsA, treF, treA, galE, galT, ulaE, xylA, xylB